genericHuman2 (SysBioChalmers/LiverCellMetabolismSimulation): Vitamin D metabolism
Organism: Homo sapiens
32 reactions and 10 genes.

reaction | equation | compartment | EC | gene rule | PMID
HMR_2117 | H+ + NADPH + O2 + vitamin D3 → calcidiol + H2O + NADP+ | mitochondrion | 1.14.13.- | CYP2E1 or CYP27A1 | -
HMR_2130 | 23s,25-dihydroxyvitamin D3 + H2O + NADP+ ⇌ calcidiol + H+ + NADPH + O2 | mitochondrion | 1.14.13.- | COQ6 or CYP2E1 or CYP4V2 | -
HMR_2138 | calcidiol + H+ + NADPH + O2 → (24R)-24,25-dihydroxycalciol + H2O + NADP+ | mitochondrion | 1.14.13.126 | CYP24A1 | -
HMR_2140 | (24R)-24,25-dihydroxycalciol + H+ + NADH + O2 → calcitetrol + H2O + NAD+ | mitochondrion | 1.14.13.126 | CYP24A1 | -
HMR_2143 | calcitetrol + NADPH + O2 → 24-oxo-1alpha,25-dihydroxyvitamin D3 + H+ + H2O + NADP+ | mitochondrion | 1.14.13.- | COQ6 or CYP2E1 or CYP4V2 | -
HMR_2145 | 24-oxo-1alpha,25-dihydroxyvitamin D3 + H+ + NADPH + O2 → 24-oxo-1alpha,23,25-trihydroxyvitamin D3 + H2O + NADP+ | mitochondrion | 1.14.13.- | COQ6 or CYP2E1 or CYP4V2 | -
HMR_8006 | (24R)-24,25-dihydroxycalciol + H+ + NADPH + O2 → calcitetrol + H2O + NADP+ | mitochondrion | - | - | -
HMR_8008 | calcidiol + H+ + NADPH + O2 → calcitriol + H2O + NADP+ | mitochondrion | - | CYP27B1 | -
HMR_2128 | calcitriol + H+ + NADPH + O2 → calcitroic acid + H2O + NADP+ | mitochondrion | 1.14.13.126 | CYP24A1 | -
HMR_2132 | 23s,25-dihydroxyvitamin D3 + H+ + NADH + O2 → 23S,25,26-trihydroxyvitamin D3 + H2O + NAD+ | mitochondrion | 1.14.13.- | COQ6 or CYP2E1 or CYP4V2 | -
HMR_2134 | 23S,25,26-trihydroxyvitamin D3 + O2 → 25-hydroxyvitamin D3-26,23-lactol + H2O2 | mitochondrion | 1.14.13.- | COQ6 or CYP2E1 or CYP4V2 | -
HMR_2136 | 25-hydroxyvitamin D3-26,23-lactol + O2 → 25-hydroxyvitamin D3-26,23-lactone + H2O2 | mitochondrion | 1.14.13.- | COQ6 or CYP2E1 or CYP4V2 | -
HMR_7996 | H+ + NADPH + O2 + vitamin D2 → 25-hydroxyvitamin D2 + H2O + NADP+ | mitochondrion | 1.14.13.15 | CYP27A1 | -
HMR_7999 | 25-hydroxyvitamin D2 + H+ + NADPH + O2 → 24R,25-dihyoxyvitamin D2 + H2O + NADP+ | mitochondrion | 1.14.13.126 | CYP24A1 | -
HMR_8003 | 24R,25-dihyoxyvitamin D2 + H+ + NADPH + O2 → 1-alpha,24R,25-trihydroxyvitamin D2 + H2O + NADP+ | mitochondrion | - | - | -
HMR_8004 | 25-hydroxyvitamin D2 + H+ + NADPH + O2 → 1-alpha,25-dihydroxyvitamin D2 + H2O + NADP+ | mitochondrion | - | CYP27B1 | - Closed in the default model.
HMR_8005 | 1-alpha,25-dihydroxyvitamin D2 + H+ + NADPH + O2 → 1-alpha,24R,25-trihydroxyvitamin D2 + H2O + NADP+ | mitochondrion | - | - | -
HMR_8012 | lumisterol 3 ⇌ previtamin D3 | cytosol | - | - | -
HMR_8011 | previtamin D3 ⇌ provitamin D3 | cytosol | - | - | -
HMR 2114 | provitamin D3 → vitamin D3 | cytosol | - | - | -
HMR_2115 | H+ + NADPH + O2 + vitamin D3 → calcidiol + H2O + NADP+ | cytosol | 1.14.13.159 | CYP2R1 | - Closed in the default model.
HMR_2118 | calcidiol + H+ + NADPH + O2 → calcitriol + H2O + NADP+ | cytosol | 1.14.13.13 | LRP2 or CUBN or CYP27B1 or GC | - Closed in the default model.
HMR_2129 | calcidiol + H+ + NADPH + O2 → 23s,25-dihydroxyvitamin D3 + H2O + NADP+ | cytosol | 1.14.13.- | COQ6 or CYP2E1 or CYP4V2 | -
HMR_2131 | 23s,25-dihydroxyvitamin D3 + H+ + NADH + O2 → 23S,25,26-trihydroxyvitamin D3 + H2O + NAD+ | cytosol | 1.14.13.- | COQ6 or CYP2E1 or CYP4V2 | -
HMR_2133 | 23S,25,26-trihydroxyvitamin D3 + O2 → 25-hydroxyvitamin D3-26,23-lactol + H2O2 | cytosol | 1.14.13.- | COQ6 or CYP2E1 or CYP4V2 | -
HMR_2135 | 25-hydroxyvitamin D3-26,23-lactol + O2 → 25-hydroxyvitamin D3-26,23-lactone + H2O2 | cytosol | 1.14.13.- | COQ6 or CYP2E1 or CYP4V2 | -
HMR_2137 | calcidiol + H+ + NADPH + O2 → (24R)-24,25-dihydroxycalciol + H2O + NADP+ | cytosol | 1.14.13.126 | CYP24A1 | -
HMR_2139 | (24R)-24,25-dihydroxycalciol + H+ + NADH + O2 → calcitetrol + H2O + NAD+ | cytosol | 1.14.13.126 | CYP24A1 | -
HMR_2142 | calcitetrol + NADPH + O2 → 24-oxo-1alpha,25-dihydroxyvitamin D3 + H+ + H2O + NADP+ | cytosol | 1.14.13.- | COQ6 or CYP2E1 or CYP4V2 | -
HMR_2144 | 24-oxo-1alpha,25-dihydroxyvitamin D3 + H+ + NADPH + O2 → 24-oxo-1alpha,23,25-trihydroxyvitamin D3 + H2O + NADP+ | cytosol | 1.14.13.- | COQ6 or CYP2E1 or CYP4V2 | -
HMR_8014 | previtamin D3 ⇌ vitamin D3 | cytosol | - | - | -
HMR_8013 | previtamin D3 ⇌ tachysterol 3 | cytosol | - | - | -